Urea cycle in Veillonella dispar ATCC 17748
Subsystem of AGORA 1.03 Veillonella dispar ATCC 17748, a genome-scale metabolic model of Veillonella dispar ATCC 17748. It holds 7 reactions and 8 genes.

- Acetyl-CoA + L-glutamate(1-) => N-acetyl-L-glutamate(2-) + CoA + H+ in the cytosol. N-acetylglutamate synthase (EC 2.3.1.1), no gene assigned.
- N(2)-acetyl-L-ornithine + H2O <=> acetate + Ornithine in the cytosol. Acetylornithine deacetylase, reversible, encoded by g.2193.peg.784.
- Carbamoyl phosphate + Ornithine <=> L-citrulline + H+ + phosphate in the cytosol. ornithine carbamoyltransferase (EC 2.1.3.3), encoded by g.2193.peg.112 or g.2193.peg.545.
- H+ + Ornithine => CO2 + Putrescine in the cytosol. Ornithine Decarboxylase (EC 4.1.1.17), encoded by (g.2193.peg.1228 or g.2193.peg.486) or g.2193.peg.1468.
- S-Adenosylmethioninamine + Putrescine => 5-Methylthioadenosine + H+ + Spermidine in the cytosol. Spermidine Synthase (EC 2.5.1.16), encoded by g.2193.peg.976.
- 2-acetamido-5-oxopentanoate + NADP+ + phosphate <=> N-acetyl-L-gamma-glutamyl phosphate(3-) + H+ + NADPH in the cytosol. N-acetyl-g-glutamyl-phosphate reductase (EC 1.2.1.38), encoded by 546273.3.peg.1077.
- L-Glutamate 5-semialdehyde => 1-Pyrroline-5-carboxylate + H2O + H+ in the cytosol. L-Glutamate 5-Semialdehyde Dehydratase (Spontaneous), encoded by unknown gene.